Lactobacillus rhamnosus strain Lrh18 (Tjmoutinho/Lactobacillus): Valine, leucine and isoleucine degradation
Organism: Lacticaseibacillus rhamnosus
4 reactions and 2 genes.
The model file names no subsystems; reactions are grouped by the subsystem or pathway that their identifiers have in BiGG, VMH, KEGG or MetaCyc, so a group may be only a fragment of its pathway.

1. L-Isoleucine:2-oxoglutarate aminotransferase, EC 2.6.1.42
   2-Oxoglutarate + L-Isoleucine <-> L-Glutamate + 3MOP  (cytosol)
   Genes: 47715_._164_._peg_._2576

2. L-Valine:2-oxoglutarate aminotransferase, EC 2.6.1.42, 2.6.1.6
   2-Oxoglutarate + L-Valine <-> L-Glutamate + 3-Methyl-2-oxobutanoate  (cytosol)
   Genes: 47715_._164_._peg_._2576

3. L-Leucine:2-oxoglutarate aminotransferase, EC 2.6.1.42, 2.6.1.6, 2.6.1.67
   2-Oxoglutarate + L-Leucine <-> L-Glutamate + 4MOP  (cytosol)
   Genes: 47715_._164_._peg_._2576

4. acetyl-CoA:propanoyl-CoA 2-C-acetyltransferase, EC 2.3.1.16, 2.3.1.9
   Acetyl-CoA + Propionyl-CoA <-> CoA + 2-Methylacetoacetyl-CoA  (cytosol)
   Genes: 47715_._164_._peg_._2180